A KEGG organism pathway
Organism: Mycolicibacterium gilvum Spyr1 (Prokaryotes > Bacteria > Actinomycetota > Mycolicibacterium)
Derived from the reference map by orthology, which does not show that the pathway is active here.

## Reaction sequence 1
1) UDP-glucose <=> UDP-alpha-D-galactose (R00291, EC 5.1.3.2). Catalysed by UDP-glucose 4-epimerase: Mspyr1_07120, Mspyr1_47700, Mspyr1_51600.
2) UDP-alpha-D-galactose <=> UDP-alpha-D-galactofuranose (R00505, EC 5.4.99.9). Catalysed by UDP-galactopyranose mutase: Mspyr1_50280.

## Further reactions
- D-Galactose <=> alpha-D-Galactose (R10619, EC 5.1.3.3). Catalysed by aldose 1-epimerase: Mspyr1_05200.
- D-Tagatose 6-phosphate <=> D-Tagatose 1,6-bisphosphate. D-Tagatose 6-phosphate + ATP <=> D-Tagatose 1,6-bisphosphate + ADP (R03236, EC 2.7.1.11). Catalysed by 6-phosphofructokinase 2: Mspyr1_44050; ATP-dependent phosphofructokinase / diphosphate-dependent phosphofructokinase: Mspyr1_35900.
- D-Tagatose 6-phosphate <=> D-Tagatose 1,6-bisphosphate. CTP + D-Tagatose 6-phosphate <=> CDP + D-Tagatose 1,6-bisphosphate (R03237, EC 2.7.1.11). Catalysed by 6-phosphofructokinase 2: Mspyr1_44050.
- D-Tagatose 6-phosphate <=> D-Tagatose 1,6-bisphosphate. UTP + D-Tagatose 6-phosphate <=> UDP + D-Tagatose 1,6-bisphosphate (R03238, EC 2.7.1.11). Catalysed by 6-phosphofructokinase 2: Mspyr1_44050.
- D-Tagatose 6-phosphate <=> D-Tagatose 1,6-bisphosphate. ITP + D-Tagatose 6-phosphate <=> IDP + D-Tagatose 1,6-bisphosphate (R03239, EC 2.7.1.11). Catalysed by 6-phosphofructokinase 2: Mspyr1_44050.
- Lactose => alpha-D-Glucose + D-Galactose. Lactose + H2O <=> alpha-D-Glucose + D-Galactose (R01678, EC 3.2.1.23). Catalysed by beta-galactosidase: Mspyr1_11080.
- alpha-D-Glucose <=> alpha-D-Glucose 6-phosphate. ATP + alpha-D-Glucose <=> ADP + alpha-D-Glucose 6-phosphate (R01786, EC 2.7.1.2). Catalysed by glucokinase: Mspyr1_45190.
- Galactan => D-Galactose. Galactan + H2O <=> D-Galactose + Galactan (R01105, EC 3.2.1.23). Catalysed by beta-galactosidase: Mspyr1_11080.
- Sucrose => D-Glucose + D-Fructose. Sucrose + H2O <=> D-Fructose + D-Glucose (R00801, EC 3.2.1.20). Catalysed by alpha-glucosidase: Mspyr1_31920.
- D-Glucose 1-phosphate <=> UDP-glucose. UTP + D-Glucose 1-phosphate <=> Diphosphate + UDP-glucose (R00289, EC 2.7.7.9). Catalysed by UTP--glucose-1-phosphate uridylyltransferase: Mspyr1_12980.
- D-Glucose 1-phosphate <=> alpha-D-Glucose 6-phosphate (R00959, EC 5.4.2.2). Catalysed by phosphoglucomutase: Mspyr1_38020.

The pathway described above: Galactose metabolism - Mycolicibacterium gilvum Spyr1
KEGG pathway msp00052
Class: Metabolism > Carbohydrate metabolism

## Modules complete in this genome
- UDP-Galf biosynthesis, UDP-Glc => UDP-Galf (M01004)
